Glyoxylate Metabolism in an organism or community that the file does not name
Subsystem of SRR9220115.asm1 (Gibbons-Lab/2021_microbiome_course_data), a genome-scale metabolic model of an organism or community that the file does not name. It holds 6 reactions and 12 genes.
The model file names no subsystems; reactions are grouped by the subsystem or pathway that their identifiers have in BiGG, VMH, KEGG or MetaCyc, so a group may be only a fragment of its pathway.

- L 4 Hydroxyglutamate semialdehyde + H2O + NAD+ <-> L erythro 4 Hydroxyglutamate + 2 H+ + NADH in the cytosol. 4HGLSD (EC 1.2.1.88), encoded by k141_229_120.
- Dehydroglycine + H2O + H+ -> Glyoxylate + Ammonium in the cytosol. Dehydroglycine Hydratase, spontaneous (no gene).
- 2 Glyoxylate + H+ -> 2-Hydroxy-3-oxopropanoate + CO2 in the cytosol. Glyoxalate carboligase (EC 4.1.1.47), encoded by k141_104_3 or k141_262_7.
- Glyoxylate + H+ + NADH -> Glycolate + NAD+ in the cytosol. Glycolate dehydrogenase (NAD) (EC 1.1.1.26, 1.1.1.29, 1.1.1.79), encoded by k141_220_27 or k141_229_111 or k141_230_17 or k141_261_62 or (k141_60_43 and k141_60_44) or (k141_60_43 and k141_60_44 and k141_60_45).
- Glyoxylate + H+ + NADPH -> Glycolate + NADP+ in the cytosol. Glycolate dehydrogenase (NADP) (EC 1.1.1.79), encoded by k141_229_111 or k141_230_17.
- ATP + (R)-Glycerate -> 3-Phospho-D-glycerate + ADP + H+ in the cytosol. Glycerate kinase (EC 2.7.1.31), encoded by k141_220_26 or k141_262_1.